One subsystem of BL (cumbof/muODE), a genome-scale metabolic model of an organism or community that the file does not name: 65 reactions and 5 genes.

- ATP + CoA + Butyrate -> PPi + H+ + AMP + Butyryl-CoA in the cytosol. Butanoate:CoA ligase (AMP-forming) (EC 6.2.1.2, 6.2.1.3), encoded by CP001095_1_1054 or CP001095_1_1631 or CP001095_1_425 or CP001095_1_607. KEGG R01176; MetaNetX MNXR106852.
- ATP + CoA + Palmitate -> PPi + H+ + AMP + Palmitoyl-CoA in the cytosol. Palmitate:CoA ligase (AMP-forming) (EC 6.2.1.2, 6.2.1.3), encoded by CP001095_1_1054 or CP001095_1_1631 or CP001095_1_425 or CP001095_1_607. KEGG R01280; MetaNetX MNXR99153.
- ATP + CoA + fa1 -> PPi + AMP + fa1coa in the cytosol. FACOAL140(ISO) (EC 6.2.1.2, 6.2.1.3), encoded by CP001095_1_1054 or CP001095_1_1631 or CP001095_1_425 or CP001095_1_607.
- ATP + CoA + fa4 -> PPi + AMP + fa4coa in the cytosol. FACOAL150(anteiso) (EC 6.2.1.2, 6.2.1.3), encoded by CP001095_1_1054 or CP001095_1_1631 or CP001095_1_425 or CP001095_1_607.
- ATP + CoA + fa3 -> PPi + AMP + fa3coa in the cytosol. FACOAL150(ISO) (EC 6.2.1.2, 6.2.1.3), encoded by CP001095_1_1054 or CP001095_1_1631 or CP001095_1_425 or CP001095_1_607.
- ATP + CoA + fa6 -> PPi + AMP + fa6coa in the cytosol. FACOAL160(ISO) (EC 6.2.1.2, 6.2.1.3), encoded by CP001095_1_1054 or CP001095_1_1631 or CP001095_1_425 or CP001095_1_607.
- ATP + CoA + fa12 -> PPi + AMP + fa12coa in the cytosol. FACOAL170(anteiso) (EC 6.2.1.2, 6.2.1.3), encoded by CP001095_1_1054 or CP001095_1_1631 or CP001095_1_425 or CP001095_1_607.
- ATP + CoA + fa11 -> PPi + AMP + fa11coa in the cytosol. FACOAL170(ISO) (EC 6.2.1.2, 6.2.1.3), encoded by CP001095_1_1054 or CP001095_1_1631 or CP001095_1_425 or CP001095_1_607.
- H+ + NADH + But-2-enoyl-[acyl-carrier protein] -> NAD + Butyryl-ACP in the cytosol. Butyryl-[acyl-carrier protein]:malonyl-CoA C-acyltransferase(decarboxylating, oxoacyl- and enoyl-reducing) (EC 2.3.1.85, 2.3.1.86), encoded by CP001095_1_1054 or CP001095_1_1631 or CP001095_1_2346 or CP001095_1_425 or CP001095_1_607. KEGG R04429; MetaNetX MNXR108883.
- H+ + Butyryl-ACP + Malonyl-acyl-carrierprotein- -> CO2 + 3-Oxohexanoyl-[acp] + ACP in the cytosol. butyryl-[acyl-carrier protein]:malonyl-[acyl-carrier-protein] C-acyltransferase (decarboxylating) (EC 2.3.1.85, 2.3.1.86), encoded by CP001095_1_1054 or CP001095_1_1631 or CP001095_1_425 or CP001095_1_607. KEGG R04952; MetaNetX MNXR109245.
- NADP + D-3-Hydroxyhexanoyl-[acp] <-> H+ + NADPH + 3-Oxohexanoyl-[acp] in the cytosol. (3R)-3-Hydroxyhexanoyl-[acyl-carrier-protein]:NADP+ oxidoreductase (EC 2.3.1.85, 2.3.1.86), encoded by CP001095_1_1054 or CP001095_1_1631 or CP001095_1_2346 or CP001095_1_425 or CP001095_1_607. KEGG R04953; MetaNetX MNXR94952.
- H+ + NADH + (2E)-Dodecenoyl-[acp] -> NAD + Dodecanoyl-ACP in the cytosol. Dodecanoyl-[acyl-carrier protein]:malonyl-CoA C-acyltransferase(decarboxylating, oxoacyl- and enoyl-reducing) (EC 2.3.1.85, 2.3.1.86), encoded by CP001095_1_1054 or CP001095_1_1631 or CP001095_1_2346 or CP001095_1_425 or CP001095_1_607. KEGG R04724; MetaNetX MNXR109080.
- H+ + Dodecanoyl-ACP + Malonyl-acyl-carrierprotein- -> CO2 + 3-oxotetradecanoyl-acp + ACP in the cytosol. dodecanoyl-[acyl-carrier-protein]:malonyl-[acyl-carrier-protein] C-acyltransferase (decarboxylating) (EC 2.3.1.85, 2.3.1.86), encoded by CP001095_1_1054 or CP001095_1_1631 or CP001095_1_425 or CP001095_1_607. KEGG R04726; MetaNetX MNXR109082.
- NADP + HMA <-> H+ + NADPH + 3-oxotetradecanoyl-acp in the cytosol. (3R)-3-Hydroxytetradecanoyl-[acyl-carrier-protein]:NADP+ oxidoreductase (EC 2.3.1.85, 2.3.1.86), encoded by CP001095_1_1054 or CP001095_1_1631 or CP001095_1_2346 or CP001095_1_425 or CP001095_1_607. KEGG R04566; MetaNetX MNXR94944.
- H2O + Dodecanoyl-ACP -> H+ + ACP + ddca in the cytosol. Dodecanoyl-[acyl-carrier-protein] hydrolase (EC 3.1.2.21), no gene assigned. KEGG R04014; MetaNetX MNXR108591.
- ATP + CoA + ddca -> PPi + H+ + AMP + Lauroyl-CoA in the cytosol. acyl-coenzyme A ligase (EC 6.2.1.2, 6.2.1.3), encoded by CP001095_1_1054 or CP001095_1_1631 or CP001095_1_425 or CP001095_1_607. MetaNetX MNXR120051.
- D-3-Hydroxyhexanoyl-[acp] <-> H2O + (2E)-Hexenoyl-[acp] in the cytosol. (3R)-3-Hydroxybutanoyl-[acyl-carrier-protein] hydro-lyase (EC 2.3.1.85, 2.3.1.86), encoded by CP001095_1_1054 or CP001095_1_1631 or CP001095_1_2346 or CP001095_1_425 or CP001095_1_607. KEGG R04954; MetaNetX MNXR94887.
- H+ + NADH + (2E)-Hexenoyl-[acp] -> NAD + Hexanoyl-ACP in the cytosol. Hexanoyl-[acyl-carrier protein]:malonyl-CoA C-acyltransferase(decarboxylating, oxoacyl- and enoyl-reducing) (EC 2.3.1.85, 2.3.1.86), encoded by CP001095_1_1054 or CP001095_1_1631 or CP001095_1_2346 or CP001095_1_425 or CP001095_1_607. KEGG R04955; MetaNetX MNXR109246.
- H+ + Hexanoyl-ACP + Malonyl-acyl-carrierprotein- -> CO2 + 3-oxooctanoyl-acp + ACP in the cytosol. hexanoyl-[acyl-carrier protein]:malonyl-[acyl-carrier-protein] C-acyltransferase (decarboxylating) (EC 2.3.1.85, 2.3.1.86), encoded by CP001095_1_1054 or CP001095_1_1631 or CP001095_1_425 or CP001095_1_607. KEGG R04957; MetaNetX MNXR109248.
- NADP + (R)-3-Hydroxyoctanoyl-[acyl-carrier protein] <-> H+ + NADPH + 3-oxooctanoyl-acp in the cytosol. (3R)-3-Hydroxyoctanoyl-[acyl-carrier-protein]:NADP+ oxidoreductase (EC 2.3.1.85, 2.3.1.86), encoded by CP001095_1_1054 or CP001095_1_1631 or CP001095_1_2346 or CP001095_1_425 or CP001095_1_607. KEGG R04536; MetaNetX MNXR94953.
- R-3-hydroxypalmitoyl-acyl-carrierprotein- <-> H2O + (2E)-Hexadecenoyl-[acp] in the cytosol. (3R)-3-Hydroxypalmitoyl-[acyl-carrier-protein] hydro-lyase (EC 2.3.1.85, 2.3.1.86), encoded by CP001095_1_1054 or CP001095_1_1631 or CP001095_1_2346 or CP001095_1_425 or CP001095_1_607. KEGG R04544; MetaNetX MNXR94881.
- H+ + NADH + (2E)-Hexadecenoyl-[acp] -> NAD + hexadecanoyl-acp in the cytosol. Hexadecanoyl-[acyl-carrier protein]:malonyl-CoA C-acyltransferase(decarboxylating, oxoacyl- and enoyl-reducing) (EC 2.3.1.85, 2.3.1.86), encoded by CP001095_1_1054 or CP001095_1_1631 or CP001095_1_2346 or CP001095_1_425 or CP001095_1_607. KEGG R04969; MetaNetX MNXR109258.
- (R)-3-Hydroxyoctanoyl-[acyl-carrier protein] -> H2O + (2E)-Octenoyl-[acp] in the cytosol. (3R)-3-Hydroxybutanoyl-[acyl-carrier-protein] hydro-lyase (EC 2.3.1.85, 2.3.1.86), encoded by CP001095_1_1054 or CP001095_1_1631 or CP001095_1_2346 or CP001095_1_425 or CP001095_1_607. KEGG R04537; MetaNetX MNXR94888.
- H+ + NADH + (2E)-Octenoyl-[acp] -> NAD + Octanoyl-ACP in the cytosol. Octanoyl-[acyl-carrier protein]:malonyl-CoA C-acyltransferase(decarboxylating, oxoacyl- and enoyl-reducing) (EC 2.3.1.85, 2.3.1.86), encoded by CP001095_1_1054 or CP001095_1_1631 or CP001095_1_2346 or CP001095_1_425 or CP001095_1_607. KEGG R04958; MetaNetX MNXR109249.
- H+ + Octanoyl-ACP + Malonyl-acyl-carrierprotein- -> CO2 + 3-oxodecanoyl-acp + ACP in the cytosol. Octanoyl-[acyl-carrier protein]:malonyl-[acyl-carrier-protein] C-acyltransferase (decarboxylating) (EC 2.3.1.85, 2.3.1.86), encoded by CP001095_1_1054 or CP001095_1_1631 or CP001095_1_425 or CP001095_1_607. KEGG R04960; MetaNetX MNXR109251.
- H+ + NADPH + 3-oxodecanoyl-acp -> NADP + (R)-3-Hydroxydecanoyl-[acyl-carrier protein] in the cytosol. (3R)-3-Hydroxydecanoyl-[acyl-carrier-protein]:NADP+ oxidoreductase (EC 2.3.1.85, 2.3.1.86), encoded by CP001095_1_1054 or CP001095_1_1631 or CP001095_1_2346 or CP001095_1_425 or CP001095_1_607. KEGG R04534; MetaNetX MNXR94941.
- (R)-3-Hydroxydecanoyl-[acyl-carrier protein] <-> H2O + (2E)-Decenoyl-[acp] in the cytosol. (3R)-3-Hydroxybutanoyl-[acyl-carrier-protein] hydro-lyase (EC 2.3.1.85, 2.3.1.86), encoded by CP001095_1_1054 or CP001095_1_1631 or CP001095_1_2346 or CP001095_1_425 or CP001095_1_607. KEGG R04535; MetaNetX MNXR94876.
- H+ + NADH + (2E)-Decenoyl-[acp] -> NAD + Decanoyl-ACP in the cytosol. Decanoyl-[acyl-carrier protein]:malonyl-CoA C-acyltransferase(decarboxylating, oxoacyl- and enoyl-reducing) (EC 2.3.1.85, 2.3.1.86), encoded by CP001095_1_1054 or CP001095_1_1631 or CP001095_1_2346 or CP001095_1_425 or CP001095_1_607. KEGG R04961; MetaNetX MNXR109252.
- H+ + Decanoyl-ACP + Malonyl-acyl-carrierprotein- -> CO2 + 3-oxododecanoyl-acp + ACP in the cytosol. Decanoyl-[acyl-carrier protein]:malonyl-[acyl-carrier-protein] C-acyltransferase (decarboxylating) (EC 2.3.1.85, 2.3.1.86), encoded by CP001095_1_1054 or CP001095_1_1631 or CP001095_1_425 or CP001095_1_607. KEGG R04963; MetaNetX MNXR109254.
- NADP + D-3-Hydroxydodecanoyl-[acp] <-> H+ + NADPH + 3-oxododecanoyl-acp in the cytosol. (3R)-3-Hydroxydodecanoyl-[acyl-carrier-protein]:NADP+ oxidoreductase (EC 2.3.1.85, 2.3.1.86), encoded by CP001095_1_1054 or CP001095_1_1631 or CP001095_1_2346 or CP001095_1_425 or CP001095_1_607. KEGG R04964; MetaNetX MNXR94942.
- H2O + Decanoyl-ACP -> H+ + ACP + Decanoate in the cytosol. fatty-acyl-ACP hydrolase (EC 3.1.2.14), no gene assigned. KEGG R08158; MetaNetX MNXR111735.
- ATP + CoA + Decanoate -> PPi + H+ + AMP + Decanoyl-CoA in the cytosol. fatty-acid--CoA ligase (decanoate), peroxisomal (EC 6.2.1.2, 6.2.1.3), encoded by CP001095_1_1054 or CP001095_1_1631 or CP001095_1_425 or CP001095_1_607. MetaNetX MNXR118203.
- H2O + Octanoyl-ACP -> H+ + ACP + octanoate in the cytosol. fatty-acyl-ACP hydrolase (EC 3.1.2.14), no gene assigned. KEGG R08157; MetaNetX MNXR111734.
- ATP + CoA + octanoate -> PPi + H+ + AMP + Octanoyl-CoA in the cytosol. octanoyl-CoA ligase (EC 6.2.1.2, 6.2.1.3), encoded by CP001095_1_1054 or CP001095_1_1631 or CP001095_1_425 or CP001095_1_607. MetaNetX MNXR99205.
- HMA <-> H2O + (2E)-Tetradecenoyl-[acp] in the cytosol. (3R)-3-Hydroxypalmitoyl-[acyl-carrier-protein] hydro-lyase (EC 2.3.1.85, 2.3.1.86), encoded by CP001095_1_1054 or CP001095_1_1631 or CP001095_1_2346 or CP001095_1_425 or CP001095_1_607. KEGG R04568; MetaNetX MNXR94879.
- H+ + NADH + (2E)-Tetradecenoyl-[acp] -> NAD + Myristoyl-ACP in the cytosol. Tetradecanoyl-[acyl-carrier protein]:malonyl-CoA C-acyltransferase(decarboxylating, oxoacyl- and enoyl-reducing) (EC 2.3.1.85, 2.3.1.86), encoded by CP001095_1_1054 or CP001095_1_1631 or CP001095_1_2346 or CP001095_1_425 or CP001095_1_607. KEGG R04966; MetaNetX MNXR109255.
- H+ + Myristoyl-ACP + Malonyl-acyl-carrierprotein- -> CO2 + 3-oxohexadecanoyl-acp + ACP in the cytosol. Tetradecanoyl-[acyl-carrier protein]:malonyl-[acyl-carrier-protein] C-acyltransferase (decarboxylating) (EC 2.3.1.85, 2.3.1.86), encoded by CP001095_1_1054 or CP001095_1_1631 or CP001095_1_425 or CP001095_1_607. KEGG R04968; MetaNetX MNXR109257.
- NADP + R-3-hydroxypalmitoyl-acyl-carrierprotein- <-> H+ + NADPH + 3-oxohexadecanoyl-acp in the cytosol. (3R)-3-Hydroxypalmitoyl-[acyl-carrier-protein]:NADP+ oxidoreductase (EC 2.3.1.85, 2.3.1.86), encoded by CP001095_1_1054 or CP001095_1_1631 or CP001095_1_2346 or CP001095_1_425 or CP001095_1_607. KEGG R04543; MetaNetX MNXR94946.
- H2O + Myristoyl-ACP -> H+ + ACP + Myristic acid in the cytosol. fatty-acyl-ACP hydrolase (EC 3.1.2.14), no gene assigned. KEGG R08159; MetaNetX MNXR111736.
- ATP + CoA + Myristic acid -> PPi + H+ + AMP + Myristoyl-CoA in the cytosol. acyl-coenzyme A ligase (EC 6.2.1.2, 6.2.1.3), encoded by CP001095_1_1054 or CP001095_1_1631 or CP001095_1_425 or CP001095_1_607.
- NADP + (R)-3-Hydroxybutanoyl-[acyl-carrier protein] <-> H+ + NADPH + Acetoacetyl-ACP in the cytosol. (3R)-3-Hydroxybutanoyl-[acyl-carrier protein]:NADP+ oxidoreductase (EC 2.3.1.85, 2.3.1.86), encoded by CP001095_1_1054 or CP001095_1_1631 or CP001095_1_2346 or CP001095_1_425 or CP001095_1_607. KEGG R04533; MetaNetX MNXR94951.
- H+ + Malonyl-acyl-carrierprotein- + Acetyl-ACP -> CO2 + Acetoacetyl-ACP + ACP in the cytosol. Acyl-[acyl-carrier-protein]:malonyl-[acyl-carrier-protein] C-acyltransferase (decarboxylating) (EC 2.3.1.85, 2.3.1.86), encoded by CP001095_1_1054 or CP001095_1_1631 or CP001095_1_425 or CP001095_1_607. KEGG R04355; MetaNetX MNXR100912.
- ATP [cytosol] + CoA [cytosol] + H+ [extracellular space] + Decanoate [extracellular space] -> PPi [cytosol] + 2 H+ [cytosol] + AMP [cytosol] + Decanoyl-CoA [cytosol]. fatty-acid-CoA ligase (decanoate transport via vectoral Co-A coupling) (EC 6.2.1.2, 6.2.1.3), encoded by CP001095_1_1054 or CP001095_1_1631 or CP001095_1_425 or CP001095_1_607.
- ATP [cytosol] + CoA [cytosol] + H+ [extracellular space] + ddca [extracellular space] -> PPi [cytosol] + 2 H+ [cytosol] + AMP [cytosol] + Lauroyl-CoA [cytosol]. fatty-acid-CoA ligase (dodecanoate transport via vectoral Co-A coupling) (EC 6.2.1.2, 6.2.1.3), encoded by CP001095_1_1054 or CP001095_1_1631 or CP001095_1_425 or CP001095_1_607.
- ATP [cytosol] + CoA [cytosol] + H+ [extracellular space] + Myristic acid [extracellular space] -> PPi [cytosol] + 2 H+ [cytosol] + AMP [cytosol] + Myristoyl-CoA [cytosol]. fatty-acid-CoA ligase (tetradecanoate transport via vectoral Co-A coupling) (EC 6.2.1.2, 6.2.1.3), encoded by CP001095_1_1054 or CP001095_1_1631 or CP001095_1_425 or CP001095_1_607.
- ATP [cytosol] + CoA [cytosol] + H+ [extracellular space] + tetradecenoate [extracellular space] -> PPi [cytosol] + H+ [cytosol] + AMP [cytosol] + Tetradecenoyl-CoA [cytosol]. fatty-acid-CoA ligase (tetradecenoate transport via vectoral Co-A coupling) (EC 6.2.1.2, 6.2.1.3), encoded by CP001095_1_1054 or CP001095_1_1631 or CP001095_1_425 or CP001095_1_607.
- ATP [cytosol] + CoA [cytosol] + H+ [extracellular space] + Palmitate [extracellular space] -> PPi [cytosol] + 2 H+ [cytosol] + AMP [cytosol] + Palmitoyl-CoA [cytosol]. fatty-acid-CoA ligase (hexadecanoate transport via vectoral Co-A coupling) (EC 6.2.1.2, 6.2.1.3), encoded by CP001095_1_1054 or CP001095_1_1631 or CP001095_1_425 or CP001095_1_607.
- ATP [cytosol] + CoA [cytosol] + H+ [extracellular space] + hexadecenoate [extracellular space] -> PPi [cytosol] + H+ [cytosol] + AMP [cytosol] + Hexadecenoyl-CoA [cytosol]. fatty-acid-CoA ligase (hexadecenoate transport via vectoral Co-A coupling) (EC 6.2.1.2, 6.2.1.3), encoded by CP001095_1_1054 or CP001095_1_1631 or CP001095_1_425 or CP001095_1_607.
- ATP [cytosol] + CoA [cytosol] + H+ [extracellular space] + ocdca [extracellular space] -> PPi [cytosol] + 2 H+ [cytosol] + AMP [cytosol] + strcoa [cytosol]. fatty-acid-CoA ligase (octadecanoate transport via vectoral Co-A coupling) (EC 6.2.1.2, 6.2.1.3), encoded by CP001095_1_1054 or CP001095_1_1631 or CP001095_1_425 or CP001095_1_607.
- ATP [cytosol] + CoA [cytosol] + H+ [extracellular space] + octadecenoate [extracellular space] -> PPi [cytosol] + H+ [cytosol] + AMP [cytosol] + Octadecenoyl-CoA [cytosol]. fatty-acid-CoA ligase (octadecenoate transport via vectoral Co-A coupling) (EC 6.2.1.2, 6.2.1.3), encoded by CP001095_1_1054 or CP001095_1_1631 or CP001095_1_425 or CP001095_1_607.
- ATP [cytosol] + CoA [cytosol] + H+ [extracellular space] + Hexanoate [extracellular space] -> PPi [cytosol] + 2 H+ [cytosol] + AMP [cytosol] + Hexanoyl-CoA [cytosol]. fatty-acid-CoA ligase (hexanoate transport via vectoral Co-A coupling) (EC 6.2.1.2, 6.2.1.3), encoded by CP001095_1_1054 or CP001095_1_1631 or CP001095_1_425 or CP001095_1_607.
- ATP [cytosol] + CoA [cytosol] + H+ [extracellular space] + octanoate [extracellular space] -> PPi [cytosol] + 2 H+ [cytosol] + AMP [cytosol] + Octanoyl-CoA [cytosol]. fatty-acid-CoA ligase (octanoate transport via vectoral Co-A coupling) (EC 6.2.1.2, 6.2.1.3), encoded by CP001095_1_1054 or CP001095_1_1631 or CP001095_1_425 or CP001095_1_607.
- ATP + CoA + octadecynoate -> PPi + AMP + Octadecynoyl-CoA in the cytosol. fatty-acid--CoA ligase (octadecynoate) (EC 6.2.1.2, 6.2.1.3), encoded by CP001095_1_1054 or CP001095_1_1631 or CP001095_1_425 or CP001095_1_607.
- H2O + Octadecanoyl-ACP -> H+ + ACP + ocdca in the cytosol. fatty-acyl-ACP hydrolase (EC 3.1.2.14), no gene assigned.
- ATP + CoA + ocdca -> PPi + H+ + AMP + strcoa in the cytosol. acyl-coenzyme A ligase (EC 6.2.1.2, 6.2.1.3), encoded by CP001095_1_1054 or CP001095_1_1631 or CP001095_1_425 or CP001095_1_607. MetaNetX MNXR99164.
- ATP + CoA + Fatty acid (Iso-C16:1) <-> PPi + H+ + AMP + Iso-C16:1 CoA in the cytosol. fatty-acid--CoA ligase (Iso-C16:1) (EC 6.2.1.2, 6.2.1.3), encoded by CP001095_1_1054 or CP001095_1_1631 or CP001095_1_425 or CP001095_1_607.
- ATP + CoA + Fatty acid (Anteiso-C17:1) <-> PPi + H+ + AMP + Anteiso-C17:1 CoA in the cytosol. fatty-acid--CoA ligase (anteiso-C17:1) (EC 6.2.1.2, 6.2.1.3), encoded by CP001095_1_1054 or CP001095_1_1631 or CP001095_1_425 or CP001095_1_607.
- ATP + CoA + Fatty acid (Iso-C17:1) <-> PPi + H+ + AMP + Iso-C17:1 CoA in the cytosol. fatty-acid--CoA ligase (Iso-C17:1) (EC 6.2.1.2, 6.2.1.3), encoded by CP001095_1_1054 or CP001095_1_1631 or CP001095_1_425 or CP001095_1_607.
- ATP + CoA + fa1 -> PPi + AMP + Iso-C14:0 CoA in the cytosol. fatty-acid--CoA ligase (Iso-C14:0) (EC 6.2.1.2, 6.2.1.3), encoded by CP001095_1_1054 or CP001095_1_1631 or CP001095_1_425 or CP001095_1_607.
- ATP + CoA + fa4 -> PPi + AMP + Anteiso-C15:0 CoA in the cytosol. fatty-acid--CoA ligase (anteiso-C15:0) (EC 6.2.1.2, 6.2.1.3), encoded by CP001095_1_1054 or CP001095_1_1631 or CP001095_1_425 or CP001095_1_607.
- ATP + CoA + fa3 -> PPi + AMP + Iso-C15:0 CoA in the cytosol. fatty-acid--CoA ligase (Iso-C15:0) (EC 6.2.1.2, 6.2.1.3), encoded by CP001095_1_1054 or CP001095_1_1631 or CP001095_1_425 or CP001095_1_607.
- ATP + CoA + fa6 -> PPi + AMP + Iso-C16:0 CoA in the cytosol. fatty-acid--CoA ligase (Iso-C16:0) (EC 6.2.1.2, 6.2.1.3), encoded by CP001095_1_1054 or CP001095_1_1631 or CP001095_1_425 or CP001095_1_607.
- ATP + CoA + fa11 -> PPi + AMP + Iso-C17:0 CoA in the cytosol. fatty-acid--CoA ligase (Iso-C17:0) (EC 6.2.1.2, 6.2.1.3), encoded by CP001095_1_1054 or CP001095_1_1631 or CP001095_1_425 or CP001095_1_607.
- ATP + CoA + Oleate -> PPi + H+ + AMP + cis-octadec-9-enoyl-coa in the cytosol. acyl coa transferase (c18:1(c9)) (EC 6.2.1.2, 6.2.1.3), encoded by CP001095_1_1054 or CP001095_1_1631 or CP001095_1_425 or CP001095_1_607. MetaNetX MNXR122919.
- H2O + Stearoyl-[acyl-carrier protein] -> H+ + ACP + ocdca in the cytosol. RXN-9548 (EC 3.1.2.14), no gene assigned.

Genes: CP001095_1_1054, CP001095_1_1631, CP001095_1_425, CP001095_1_607, CP001095_1_2346

Subsystem: stearate biosynthesis II (bacteria and plants)